Carbon fixation in photosynthetic organisms - Brevundimonas sp. MF30-B
KEGG pathway brf00710
Organism: Brevundimonas sp. MF30-B (Prokaryotes > Bacteria > Alphaproteobacteria > Brevundimonas)
Genes are placed on KEGG's reference pathway by orthology. The organism may not use every step.
Only part of this genome's gene assignments is listed here.
Class: Metabolism > Energy metabolism

CAM (Crassulacean acid metabolism), dark (module M00168, complete in this genome)
(1) Phosphoenolpyruvate + CO2 => Oxaloacetate. Orthophosphate + Oxaloacetate <=> H2O + Phosphoenolpyruvate + CO2 (R00345, EC 4.1.1.31). Catalysed by phosphoenolpyruvate carboxylase: E4M01_02350.
(2) Oxaloacetate => (S)-Malate. (S)-Malate + NAD+ <=> Oxaloacetate + NADH + H+ (R00342, EC 1.1.1.37). Catalysed by malate dehydrogenase: mdh (E4M01_04805).

CAM (Crassulacean acid metabolism), light (module M00169, complete in this genome)
(1) (S)-Malate <=> Pyruvate + CO2. (S)-Malate + NADP+ <=> Pyruvate + CO2 + NADPH + H+ (R00216, EC 1.1.1.40). Catalysed by malate dehydrogenase (oxaloacetate-decarboxylating)(NADP+): E4M01_04975.
(2) Pyruvate => Phosphoenolpyruvate. ATP + Pyruvate + Orthophosphate <=> AMP + Phosphoenolpyruvate + Diphosphate (R00206, EC 2.7.9.1). Catalysed by pyruvate, orthophosphate dikinase: E4M01_11425.

Reductive pentose phosphate cycle (Calvin cycle) (module M00165, partly present)
(1) CO2 + D-Ribulose 1,5-bisphosphate => 3-Phospho-D-glycerate. Reaction R00024.
(2) 3-Phospho-D-glycerate => 3-Phospho-D-glyceroyl phosphate. ATP + 3-Phospho-D-glycerate <=> ADP + 3-Phospho-D-glyceroyl phosphate (R01512, EC 2.7.2.3). Catalysed by phosphoglycerate kinase: E4M01_06060.
(3) 3-Phospho-D-glyceroyl phosphate => D-Glyceraldehyde 3-phosphate. D-Glyceraldehyde 3-phosphate + Orthophosphate + NAD+ <=> 3-Phospho-D-glyceroyl phosphate + NADH + H+ (R01061, EC 1.2.1.12). Catalysed by glyceraldehyde 3-phosphate dehydrogenase (phosphorylating): gap (E4M01_06070).
(4) D-Glyceraldehyde 3-phosphate <=> Glycerone phosphate (R01015, EC 5.3.1.1). Catalysed by triosephosphate isomerase (TIM): E4M01_06745.
(5) D-Glyceraldehyde 3-phosphate + Glycerone phosphate => D-Fructose 1,6-bisphosphate. D-Fructose 1,6-bisphosphate <=> Glycerone phosphate + D-Glyceraldehyde 3-phosphate (R01068, EC 4.1.2.13). Catalysed by fructose-bisphosphate aldolase, class II: E4M01_06055.
(6) D-Fructose 1,6-bisphosphate => D-Fructose 6-phosphate. D-Fructose 1,6-bisphosphate + H2O <=> D-Fructose 6-phosphate + Orthophosphate (R00762, EC 3.1.3.11). Catalysed by fructose-1,6-bisphosphatase II / sedoheptulose-1,7-bisphosphatase: glpX (E4M01_07785).
(7) D-Fructose 6-phosphate + D-Glyceraldehyde 3-phosphate <=> D-Erythrose 4-phosphate + D-Xylulose 5-phosphate (R01067, EC 2.2.1.1). Catalysed by transketolase: tkt (E4M01_06815).
(8) D-Erythrose 4-phosphate + Glycerone phosphate => Sedoheptulose 1,7-bisphosphate. Sedoheptulose 1,7-bisphosphate <=> Glycerone phosphate + D-Erythrose 4-phosphate (R01829, EC 4.1.2.13). Catalysed by fructose-bisphosphate aldolase, class II: E4M01_06055.
(9) From the product of step 7: D-Erythrose 4-phosphate + D-Fructose 6-phosphate => Sedoheptulose 7-phosphate + D-Glyceraldehyde 3-phosphate. Sedoheptulose 7-phosphate + D-Glyceraldehyde 3-phosphate <=> D-Erythrose 4-phosphate + D-Fructose 6-phosphate (R08575, EC 2.2.1.2). Catalysed by transaldolase: fsa (E4M01_04200).
(10) From the product of step 8: Sedoheptulose 1,7-bisphosphate => Sedoheptulose 7-phosphate. Sedoheptulose 1,7-bisphosphate + H2O <=> Sedoheptulose 7-phosphate + Orthophosphate (R01845, EC 3.1.3.11, 3.1.3.37). Catalysed by fructose-1,6-bisphosphatase II / sedoheptulose-1,7-bisphosphatase: glpX.
(11) Sedoheptulose 7-phosphate + D-Glyceraldehyde 3-phosphate <=> D-Ribose 5-phosphate + D-Xylulose 5-phosphate (R01641, EC 2.2.1.1). Catalysed by transketolase: tkt.
(12) D-Ribose 5-phosphate <=> D-Ribulose 5-phosphate (R01056, EC 5.3.1.6). Catalysed by ribose 5-phosphate isomerase A: rpiA (E4M01_11610).
(13) From the product of step 11: D-Xylulose 5-phosphate => D-Ribulose 5-phosphate. D-Ribulose 5-phosphate <=> D-Xylulose 5-phosphate (R01529, EC 5.1.3.1). Catalysed by ribulose-phosphate 3-epimerase: E4M01_02675.
(14) D-Ribulose 5-phosphate => D-Ribulose 1,5-bisphosphate. Reaction R01523.

Modules complete in this genome
- CAM (Crassulacean acid metabolism), dark (M00168)
- CAM (Crassulacean acid metabolism), light (M00169)
